One subsystem of akk_GCF_018847015.1 (Zhangjyfree/fast-mic-manuscript), a genome-scale metabolic model of an organism or community that the file does not name: 9 reactions and 5 genes.

1. 5-Methyltetrahydrofolate:L-homocysteine S-methyltransferase, EC 2.1.1.13
   Homocysteine + 5-Methyltetrahydrofolate => L-Methionine + Tetrahydrofolate  (cytosol)
   Genes: NZ_CP072018_1_2357

2. Formate:tetrahydrofolate ligase (ADP-forming), EC 6.3.4.3
   ATP + Formate + Tetrahydrofolate => Phosphate + ADP + 10-Formyltetrahydrofolate  (cytosol)
   Genes: NZ_CP072018_1_2018

3. 5,10-Methenyltetrahydrofolate 5-hydrolase(decyclizing), EC 3.5.4.9
   H2O + 5-10-Methenyltetrahydrofolate <=> H+ + 10-Formyltetrahydrofolate  (cytosol)
   Genes: NZ_CP072018_1_102

4. 5,10-Methylenetetrahydrofolate:glycine hydroxymethyltransferase, EC 2.1.2.1
   H2O + Glycine + 5-10-Methylenetetrahydrofolate <=> L-Serine + Tetrahydrofolate  (cytosol)
   Genes: NZ_CP072018_1_113

5. 5,10-methylenetetrahydromethanopterin:glycine hydroxymethyltransferase, EC 2.1.2.1
   L-Serine + H4MPT => H2O + Glycine + 5,10-Methylenetetrahydromethanopterin  (cytosol)
   Genes: NZ_CP072018_1_113 Closed in the default model.

6. glycine synthase, EC 1.4.4.2
   NAD + Glycine + Tetrahydrofolate => CO2 + NH3 + NADH + 5-10-Methylenetetrahydrofolate  (cytosol)
   Genes: NZ_CP072018_1_1421

7. 5,10-methylenetetrahydrofolate:NADP+ oxidoreductase, EC 1.5.1.5
   NADP + 5-10-Methylenetetrahydrofolate <=> NADPH + 5-10-Methenyltetrahydrofolate  (cytosol)
   Genes: NZ_CP072018_1_102

8. 5-Formyltetrahydrofolate cyclo-ligase (ADP-forming), EC 6.3.3.2
   ATP + 5-Formyltetrahydrofolate => Phosphate + ADP + 5-10-Methenyltetrahydrofolate  (cytosol)

9. 5-methyltetrahydropteroyltri-L-glutamate:L-selenohomocysteine Se-methyltransferase, EC 2.1.1.13
   5-Methyltetrahydropteroyltri-L-glutamate + Selenohomocysteine <=> Tetrahydropteroyltri-L-glutamate + Selenomethionine  (cytosol)
   Genes: NZ_CP072018_1_2357

Subsystem: folate transformations I